One subsystem of AGORA2 Salmonella enterica subsp enterica serovar Enteritidis str CDC 2010K 1594, a genome-scale metabolic model of Salmonella enterica subsp enterica serovar Enteritidis str CDC 2010K 1594, version 2.01: 6 reactions and 4 genes.

1. L-ascorbate 6-phosphate lactonase, EC 3.1.1.-
   L-ascorbate-6-phosphate + H2O -> 3-keto-L-gulonate-6-phosphate + H+  (cytosol)
   Genes: SEEE1594_RS36800

2. galactarate dehydratase, EC 4.2.1.42
   D-Galactarate -> 5-Dehydro-4-deoxy-D-glucarate + H2O  (cytosol)
   Genes: SEEE1594_RS31315

3. 5-dehydro-4-deoxyglucarate aldolase, EC 4.1.2.20
   5-Dehydro-4-deoxy-D-glucarate -> 2-Hydroxy-3-oxopropanoate + Pyruvate  (cytosol)
   Genes: SEEE1594_RS31320

4. 2-dehydro-3-deoxyglucarate aldolase (EC 4.1.2.20)
   2-Hydroxy-3-oxopropanoate + Pyruvate <-> 2-Dehydro-3-deoxy-D-glucarate  (cytosol)
   Genes: SEEE1594_RS31320

5. glucarate dehydratase, EC 4.2.1.40
   D-glucarate(2-) -> 5-Dehydro-4-deoxy-D-glucarate + H2O  (cytosol)
   Genes: SEEE1594_RS32755

6. D-glucarate hydro-lyase, EC 4.2.1.40
   D-glucarate(2-) -> 2-Dehydro-3-deoxy-D-glucarate + H2O  (cytosol)
   Genes: SEEE1594_RS32755

Genes: SEEE1594_RS31320, SEEE1594_RS36800, SEEE1594_RS31315, SEEE1594_RS32755

Subsystem: Ascorbate and aldarate metabolism